Generated by homology with MetaCyc database (JunGeng/Microbiota-D3): gluconeogenesis II (Methanobacterium thermoautotrophicum)
Organism: Streptococcus anginosus C238
6 reactions and 6 genes.

- beta-D-fructose 1,6-bisphosphate <=> glycerone phosphate + D-glyceraldehyde 3-phosphate in the system. fructose-bisphosphate aldolase;fructose-1,6-bisphosphate aldolase;D-fructose-1,6-bisphosphate D-glyceraldehyde-3-phosphate-lyase (glycerone-phosphate-forming);fructose bisphosphate aldolase;D-fructose 1,6-bisphosphate aldolase (EC 4.1.2.13), encoded by EL079_RS05730.
- D-glyceraldehyde 3-phosphate <=> glycerone phosphate in the system. triose phosphate isomerase;D-glyceraldehyde-3-phosphate aldose-ketose-isomerase;triosephosphate isomerase;triose-phosphate isomerase (EC 5.3.1.1), encoded by WP_003035955.1.
- 2-phospho-D-glycerate <=> phosphoenolpyruvate + H2O in the system. enolase;phosphoglycerate enolase;phosphopyruvate hydratase (EC 4.2.1.11), encoded by eno.
- ADP + phosphoenolpyruvate + H+ => ATP + pyruvate in the system. pyruvate kinase (EC 2.7.1.40), encoded by WP_003037862.1.
- hydrogencarbonate + phosphoenolpyruvate => oxaloacetate + phosphate in the system. phosphoenolpyruvate carboxylase (EC 4.1.1.31), encoded by WP_003036032.1.
- D-glucose-6-phosphate <=> beta-D-fructofuranose 6-phosphate in the system. phosphohexose isomerase;phosphoglucose isomerase;glucose-6-phosphate isomerase;Glucose-6-phosphate isomerase;glucose 6-phosphate isomerase (EC 5.3.1.9), encoded by WP_003036600.1.